One subsystem of AGORA2 Streptococcus agalactiae NEM316, a genome-scale metabolic model of Streptococcus agalactiae NEM316, version 2.01: 4 reactions and 9 genes.

- CDP-3,6-dideoxy-D-glucose <-> CDP-3,6-dideoxy-D-mannose in the cytosol. CDP-3,6-dideoxy-D-glucose 2-epimerase, encoded by GBS_RS06545 or WP_000717643.1.
- dTTP + D-Glucose 1-phosphate + proton -> dTDP-glucose(2-) + Diphosphate in the cytosol. Glucose-1-Phosphate Thymidylyltransferase (EC 2.7.7.24), encoded by GBS_RS06735 or WP_011074736.1.
- dTDP-glucose(2-) -> dTDP-4-dehydro-6-deoxy-alpha-D-glucose(2-) + Water in the cytosol. DTDPglucose 4, 6-Dehydratase (EC 4.2.1.46), encoded by GBS_RS06725 or GBS_RS07805 or WP_000134282.1.
- ATP + alpha-D-Ribose 5-phosphate <-> ADP + proton + D-Ribose 1,5-bisphosphate in the cytosol. ATP:D-ribose-5-phosphate 1-phosphotransferase, encoded by GBS_RS05935 or QOR44_RS05390 [WP_000068109.1].

Genes: GBS_RS06545, WP_000717643.1, GBS_RS06735, WP_011074736.1, GBS_RS05935, QOR44_RS05390, GBS_RS06725, GBS_RS07805, WP_000134282.1

Subsystem: Nucleotide sugar metabolism